Path2Models BMID000000142156: Alanine, aspartate and glutamate metabolism
Organism: Salmonella paratyphi B (strain ATCC BAA-1250 / SPB7)
32 reactions and 60 genes.
The model assigns no subsystems; reactions are grouped by the KEGG pathway of their KEGG reaction, so a group may be only a fragment of its pathway. Arrows are two-way because the pipeline did not curate directions.

1. 5-phosphoribosylamine:diphosphate phospho-alpha-D-ribosyltransferase (glutamate-amidating) (MNXR55597_i), EC 2.4.2.14
   H2O + L-glutamine zwitterion + 5-phosphoribosyl diphosphate ⇌ diphosphate(3-) + 5-phosphonato-D-ribosylaminium(1-) + L-glutamate  (intracellular)
   Genes: SPAB_00609 or MetaCyc_GH9O_607_MONOMER
   KEGG R01072

2. hydrogen-carbonate:L-glutamine amido-ligase (ADP-forming, carbamate-phosphorylating) (MNXR33037_i), EC 6.3.5.5
   H2O + 2 ATP + L-glutamine zwitterion + bicarbonate ⇌ 2 H(+) + carbamoyl phosphate(2-) + 2 ADP + L-glutamate + phosphate  (intracellular)
   Genes: SPAB_00082 or SPAB_00083 or MetaCyc_GH9O_81_MONOMER or MetaCyc_GH9O_82_MONOMER
   KEGG R00575

3. carbamoyl-phosphate:L-aspartate carbamoyltransferase (MNXR856_i), EC 2.1.3.2
   H(+) + N-carbamoyl-L-aspartate(2-) + phosphate ⇌ carbamoyl phosphate(2-) + L-aspartate(1-)  (intracellular)
   Genes: SPAB_05613 or SPAB_05614 or MetaCyc_GH9O_5602_MONOMER or MetaCyc_GH9O_5603_MONOMER
   KEGG R01397

4. IMP:L-aspartate ligase (GDP-forming) (MNXR54990_i), EC 6.3.4.4
   H(+) + IMP(2-) + L-aspartate(1-) + GTP ⇌ 2 H(+) + GDP(2-) + N(6)-(1,2-dicarboxylatoethyl)-AMP(4-) + phosphate  (intracellular)
   Genes: SPAB_05499 or MetaCyc_GH9O_5488_MONOMER
   KEGG R01135

5. N6-(1,2-dicarboxyethyl)AMP AMP-lyase (fumarate-forming) (MNXR514_i), EC 4.3.2.2
   AMP + fumarate(2-) ⇌ N(6)-(1,2-dicarboxylatoethyl)-AMP(4-)  (intracellular)
   Genes: SPAB_02282 or MetaCyc_GH9O_2279_MONOMER
   KEGG R01083

6. L-aspartate:ammonia ligase (AMP-forming) (MNXR844_i), EC 6.3.1.1, 6.3.5.4
   H(+) + diphosphate(3-) + AMP + L-asparagine zwitterion ⇌ NH4(+) + ATP + L-aspartate(1-)  (intracellular)
   Genes: SPAB_04821 or SPAB_02049 or SPAB_02863 or SPAB_03871 or SPAB_04467 or MetaCyc_GH9O_2859_MONOMER or MetaCyc_GH9O_4811_MONOMER
   KEGG R00483

7. L-aspartate:L-glutamine amido-ligase (AMP-forming) (MNXR33036_i), EC 6.3.5.4
   H2O + ATP + L-glutamine zwitterion + L-aspartate(1-) ⇌ H(+) + diphosphate(3-) + AMP + L-asparagine zwitterion + L-glutamate  (intracellular)
   Genes: SPAB_02863 or SPAB_02049 or SPAB_03871 or SPAB_04467 or SPAB_04821 or SPAB_04152 or SPAB_04154 or MetaCyc_GH9O_2859_MONOMER or MetaCyc_GH9O_4811_MONOMER
   KEGG R00578

8. L-Asparagine amidohydrolase (MNXR842_i), EC 3.5.1.1, 3.5.1.38, 3.5.5.4
   NH4(+) + L-aspartate(1-) ⇌ L-asparagine zwitterion + H2O  (intracellular)
   Genes: SPAB_02049 or SPAB_03871 or SPAB_04467 or SPAB_02863 or SPAB_04821 or MetaCyc_GH9O_2047_MONOMER or MetaCyc_GH9O_2647_MONOMER or MetaCyc_GH9O_3861_MONOMER
   KEGG R00485

9. L-Aspartate:2-oxoglutarate aminotransferase (MNXR32641_i), EC 2.6.1.1
   oxaloacetate + L-glutamate ⇌ 2-oxoglutarate + L-aspartate(1-)  (intracellular)
   Genes: SPAB_02515 or SPAB_00645 or MetaCyc_GH9O_5222_MONOMER
   KEGG R00355

10. L-Alanine:2-oxoglutarate aminotransferase (MNXR32635_i), EC 2.6.1.2
   pyruvate + L-glutamate ⇌ 2-oxoglutarate + L-alanine zwitterion  (intracellular)
   Genes: SPAB_00645 or SPAB_02515
   KEGG R00258

11. L-Glutamate:NADP+ oxidoreductase (transaminating) (MNXR31609_i), EC 1.4.1.13
   H(+) + 2-oxoglutarate + L-glutamine zwitterion + NADPH ⇌ NADP(+) + 2 L-glutamate  (intracellular)
   Genes: SPAB_04152 or SPAB_04154 or SPAB_01425 or SPAB_02044 or SPAB_02515 or SPAB_02863 or MetaCyc_GH9O_4143_MONOMER or MetaCyc_GH9O_4144_MONOMER
   KEGG R00114

12. L-glutamate:NAD+ oxidoreductase (transaminating) (MNXR31608_i), EC 1.4.1.14
   H(+) + NADH(2-) + 2-oxoglutarate + L-glutamine zwitterion ⇌ NAD(+) + 2 L-glutamate  (intracellular)
   Genes: SPAB_04152 or SPAB_04154 or SPAB_01425 or SPAB_02044 or SPAB_02515 or SPAB_02863 or MetaCyc_GH9O_4143_MONOMER or MetaCyc_GH9O_4144_MONOMER
   KEGG R00093

13. L-glutamate:NAD+ oxidoreductase (deaminating) (MNXR32818_i), EC 1.4.1.2, 1.4.1.3, 1.4.1.4
   H2O + NAD(+) + L-glutamate ⇌ H(+) + NADH(2-) + NH4(+) + 2-oxoglutarate  (intracellular)
   Genes: SPAB_01425 or SPAB_02044 or SPAB_02515 or SPAB_04152 or SPAB_04154 or MetaCyc_GH9O_2041_MONOMER
   KEGG R00243

14. L-Glutamate:NADP+ oxidoreductase (deaminating) (MNXR33333_i), EC 1.4.1.13, 1.4.1.2, 1.4.1.3, 1.4.1.4
   H2O + NADP(+) + L-glutamate ⇌ H(+) + NH4(+) + 2-oxoglutarate + NADPH  (intracellular)
   Genes: SPAB_01425 or SPAB_02044 or SPAB_02515 or SPAB_04152 or SPAB_04154 or MetaCyc_GH9O_2041_MONOMER or MetaCyc_GH9O_4143_MONOMER or MetaCyc_GH9O_4144_MONOMER
   KEGG R00248

15. 4-aminobutanoate:2-oxoglutarate aminotransferase (MNXR30569_i), EC 2.6.1.19
   4-oxobutanoate + L-glutamate ⇌ 4-aminobutanoate + 2-oxoglutarate  (intracellular)
   Genes: SPAB_03468 or MetaCyc_GH9O_3460_MONOMER
   KEGG R01648

16. 4-aminobutyrate transaminase (pyruvate dependent) (MNXR22781_i), EC 2.6.1.-, 2.6.1.96
   4-oxobutanoate + L-alanine zwitterion ⇌ 4-aminobutanoate + pyruvate  (intracellular)
   Genes: SPAB_03468
   KEGG R10178

17. L-Alanine:glyoxylate aminotransferase (MNXR574_i), EC 2.6.1.44
   pyruvate + glycine ⇌ L-alanine zwitterion + glyoxylate  (intracellular)
   Genes: SPAB_00645
   KEGG R00369

18. L-Alanine:NAD+ oxidoreductase (deaminating) (MNXR621_i), EC 1.4.1.1
   H2O + L-alanine zwitterion + NAD(+) ⇌ H(+) + NADH(2-) + NH4(+) + pyruvate  (intracellular)
   Genes: SPAB_00645
   KEGG R00396

19. Succinate-semialdehyde:NAD+ oxidoreductase (MNXR4909_i), EC 1.2.1.16, 1.2.1.24
   2 H(+) + NADH(2-) + succinate(2-) ⇌ 4-oxobutanoate + H2O + NAD(+)  (intracellular)
   Genes: SPAB_03467 or SPAB_05689
   KEGG R00713

20. (S)-1-pyrroline-5-carboxylate:NAD+ oxidoreductase (MNXR32068_i), EC 1.5.1.-, 1.5.1.12
   2 H2O + (S)-1-pyrroline-5-carboxylate + NAD(+) ⇌ H(+) + NADH(2-) + L-glutamate  (intracellular)
   Genes: SPAB_02423
   KEGG R00707

21. L-Glutamate:ammonia ligase (ADP-forming) (MNXR32767_i), EC 6.3.1.2
   H(+) + L-glutamine zwitterion + ADP + phosphate ⇌ NH4(+) + ATP + L-glutamate  (intracellular)
   Genes: SPAB_04970 or SPAB_01779 or MetaCyc_GH9O_4960_MONOMER
   KEGG R00253

22. L-Glutamine amidohydrolase (MNXR32746_i), EC 1.4.1.13, 1.4.7.1, 3.5.1.2, 3.5.1.38, 4.3.3.6, 6.3.5.4, 6.3.5.5
   H2O + L-glutamine zwitterion ⇌ NH4(+) + L-glutamate  (intracellular)
   Genes: SPAB_01779 or SPAB_04970 or MetaCyc_GH9O_81_MONOMER or MetaCyc_GH9O_82_MONOMER or MetaCyc_GH9O_1776_MONOMER or MetaCyc_GH9O_2859_MONOMER or MetaCyc_GH9O_4143_MONOMER or MetaCyc_GH9O_4144_MONOMER or MetaCyc_GH9O_4811_MONOMER
   KEGG R00256

23. (S)-1-pyrroline-5-carboxylate:NADP+ oxidoreductase (MNXR32829_i), EC 1.5.1.12
   2 H2O + (S)-1-pyrroline-5-carboxylate + NADP(+) ⇌ H(+) + NADPH + L-glutamate  (intracellular)
   Genes: SPAB_02423 or MetaCyc_GH9O_2420_MONOMER
   KEGG R00708

24. L-glutamine:D-fructose-6-phosphate isomerase (deaminating) (MNXR37162_i), EC 2.6.1.16
   L-glutamine zwitterion + beta-D-fructofuranose 6-phosphate(2-) ⇌ 2-ammonio-2-deoxy-D-glucopyranose 6-phosphate(1-) + L-glutamate  (intracellular)
   Genes: SPAB_04802 or SPAB_02297 or SPAB_02859 or MetaCyc_GH9O_4792_MONOMER
   KEGG R00768

25. L-Aspartic acid:oxygen oxidoreductase (deaminating) (MNXR863_i), EC 1.4.3.15, 1.4.3.16, 1.4.3.2
   H2O + dioxygen + L-aspartate(1-) ⇌ NH4(+) + hydrogen peroxide + oxaloacetate  (intracellular)
   Genes: SPAB_00335
   KEGG R00357

26. L-Aspartate ammonia-lyase (MNXR869_i), EC 3.5.1.38, 4.3.1.1
   NH4(+) + fumarate(2-) ⇌ L-aspartate(1-)  (intracellular)
   Genes: SPAB_05455 or MetaCyc_GH9O_5444_MONOMER
   KEGG R00490

27. aspartate racemase (MNXR6487_i), EC 5.1.1.13
   D-aspartate(1-) ⇌ L-aspartate(1-)  (intracellular)
   Genes: SPAB_05674
   KEGG R00491

28. L-Citrulline:L-aspartate ligase (AMP-forming) (MNXR783_i), EC 6.3.4.5
   H(+) + diphosphate(3-) + AMP + (N(omega)-L-arginino)succinate(1-) ⇌ L-citrulline zwitterion + ATP + L-aspartate(1-)  (intracellular)
   Genes: SPAB_04102 or MetaCyc_GH9O_4092_MONOMER
   KEGG R01954

29. L-alanine:oxaloacetate aminotransferase (MNXR14595_i), EC 2.6.1.12
   pyruvate + L-aspartate(1-) ⇌ L-alanine zwitterion + oxaloacetate  (intracellular)
   Genes: SPAB_00645
   KEGG R00400

30. Carbon-dioxide:ammonia ligase (ADP-forming,carbamate-phosphorylating) (MNXR6370_i), EC 6.3.4.16
   3 H(+) + carbamoyl phosphate(2-) + 2 ADP + phosphate ⇌ CO(2) + NH4(+) + H2O + 2 ATP  (intracellular)
   Genes: SPAB_03032 or SPAB_05621 or MetaCyc_GH9O_81_MONOMER or MetaCyc_GH9O_82_MONOMER
   KEGG R00149

31. Succinate-semialdehyde:NADP+ oxidoreductase (MNXR4910_i), EC 1.2.1.16, 1.2.1.79
   2 H(+) + succinate(2-) + NADPH ⇌ 4-oxobutanoate + H2O + NADP(+)  (intracellular)
   Genes: SPAB_03467 or SPAB_05689 or MetaCyc_GH9O_1777_MONOMER or MetaCyc_GH9O_3459_MONOMER
   KEGG R00714

32. 2-(Nomega-L-arginino)succinate arginine-lyase (fumarate-forming) (MNXR782_i), EC 4.3.2.1
   L-argininium(1+) + fumarate(2-) ⇌ (N(omega)-L-arginino)succinate(1-)  (intracellular)
   Genes: SPAB_05108 or MetaCyc_GH9O_5098_MONOMER
   KEGG R01086